Pathway: ABC transporters - Capnocytophaga sp. oral taxon 902
KEGG pathway capo02010
Organism: Capnocytophaga sp. oral taxon 902 (Prokaryotes > Bacteria > Bacteroidota > Capnocytophaga)
Projected from a reference pathway through KEGG orthologs, so not all of it need apply to this organism.
Class: Environmental Information Processing > Membrane transport

The ATP-binding cassette (ABC) transporters form one of the largest known protein families, and are widespread in bacteria, archaea, and eukaryotes. They couple ATP hydrolysis to active transport of a wide variety of substrates such as ions, sugars, lipids, sterols, peptides, proteins, and drugs. The structure of a prokaryotic ABC transporter usually consists of three components; typically two integral membrane proteins each having six transmembrane segments, two peripheral proteins that bind and hydrolyze ATP, and a periplasmic (or lipoprotein) substrate-binding protein. Many of the genes for the three components form operons as in fact observed in many bacterial and archaeal genomes. On the other hand, in a typical eukaryotic ABC transporter, the membrane spanning protein and the ATP-binding protein are fused, forming a multi-domain protein with the membrane-spanning domain (MSD) and the nucleotide-binding domain (NBD).

Interactions and regulation (reference wiring, genes placed by orthology):
  Lipoprotein is linked to the complex of HW278_03015 [lolD] + HW278_00820 [lolC_E_F]/HW278_04755 [lolC_E_F] (relation type not given).
  Lipopolysaccharide is linked to the complex of lptB + HW278_11595 [lptG] + HW278_09450 [lptF] (relation type not given).
  Betaine/Choline/L-Proline is linked to the complex of HW278_10490 [opuA] + HW278_10495 [opuC] (relation type not given).
  Phospholipid is linked to the complex of HW278_09635 [mlaF] + HW278_09970 [mlaE] + HW278_00760 [mlaD] (relation type not given).

Genes:
  HW278_10495: ABC transporter permease subunit [K05845]
  HW278_10490: ABC transporter ATP-binding protein [K05847; EC 7.6.2.9]
  HW278_00760: MCE family protein [K02067]
  HW278_09970: ABC transporter permease [K02066]
  HW278_09635: ATP-binding cassette domain-containing protein [K02065]
  HW278_00820: ABC transporter permease [K09808]
  HW278_04755: ABC transporter permease [K09808]
  HW278_03015: ABC transporter ATP-binding protein [K09810; EC 7.6.2.-]
  HW278_09450: YjgP/YjgQ family permease [K07091]
  HW278_11595: YjgP/YjgQ family permease [K11720]
  lptB (HW278_10335): LPS export ABC transporter ATP-binding protein [K06861; EC 7.5.2.5]
  HW278_01085: FtsX-like permease family protein [K09811]
  HW278_10585: ATP-binding cassette domain-containing protein [K09812]
  HW278_07710: ABC transporter ATP-binding protein [K14698; EC 7.-.-.-]
  HW278_07705: ABC transporter ATP-binding protein [K14699; EC 7.-.-.-]
  HW278_10380: ABC transporter ATP-binding protein [K11085; EC 7.5.2.6]
  HW278_11220: ABC transporter ATP-binding protein [K18889]
  HW278_02980: ABC transporter ATP-binding protein [K18890]
  HW278_06485: peptidase domain-containing ABC transporter [K20344]
